AGORA2 Staphylococcus aureus M0438: Transport, extracellular (part 1 of 2)
Organism: Staphylococcus aureus M0438
190 reactions and 149 genes.

reaction | equation | compartment | EC | gene rule | PMID
2-Oxobutanoate transport via proton symport, reversible | 2-Oxobutanoate [extracellular space] + H+ [extracellular space] ⇌ 2-Oxobutanoate [cytosol] + H+ [cytosol] | several | - | - | -
Acetaldehyde Reversible Transport | Acetaldehyde [extracellular space] ⇌ Acetaldehyde [cytosol] | several | - | - | -
N-Acetyl-D-glucosamine transport via PEP:Pyr PTS | N-acetyl-D-glucosamine [extracellular space] + Phosphoenolpyruvate [cytosol] → N-acetyl-D-glucosamine 6-phosphate(2-) [cytosol] + Pyruvate [cytosol] | several | 2.7.1.69 | UIA_RS08105 and (UIA_RS11825 or UIA_RS04030) and (UIA_RS04030 or UIA_RS11825) and unknown gene | -
N-acetylneuraminic acid uptake via ABC transporter | N-acetylneuraminate [extracellular space] + ATP [cytosol] + H2O [cytosol] → N-acetylneuraminate [cytosol] + ADP [cytosol] + H+ [cytosol] + phosphate [cytosol] | several | - | - | -
R acetoin diffusion | (R)-Acetoin [extracellular space] ⇌ (R)-Acetoin [cytosol] | several | - | - | -
acetate transporter | Acetate [extracellular space] ⇌ Acetate [cytosol] | several | - | - | -
Adenosine Transport Cnt3 | Adenosine [extracellular space] + H+ [extracellular space] ⇌ Adenosine [cytosol] + H+ [cytosol] | several | - | UIA_RS05320 | -
2-oxoglutarate reversible transport via symport | 2-Oxoglutarate [extracellular space] + H+ [extracellular space] ⇌ 2-Oxoglutarate [cytosol] + H+ [cytosol] | several | - | UIA_RS16735 | -
L-alanyl-L-aspartate transport via ABC system | L-alanyl-L-aspartate [extracellular space] + ATP [cytosol] + H2O [cytosol] → ADP [cytosol] + L-alanyl-L-aspartate [cytosol] + H+ [cytosol] + phosphate [cytosol] | several | - | (UIA_RS07635 or UIA_RS07615) or (UIA_RS07605 or UIA_RS07645) or (UIA_RS07610 or UIA_RS07630) or UIA_RS15505 or (UIA_RS07625 or UIA_RS07620 or UIA_RS03875) | -
L-alanyl-L-glutamine transport via ABC system | L-alanyl-L-glutamine [extracellular space] + ATP [cytosol] + H2O [cytosol] → ADP [cytosol] + L-alanyl-L-glutamine [cytosol] + H+ [cytosol] + phosphate [cytosol] | several | - | (UIA_RS07635 or UIA_RS07615) or (UIA_RS07645 or UIA_RS07605) or (UIA_RS07630 or UIA_RS07610) or UIA_RS15505 or (UIA_RS07620 or UIA_RS03875 or UIA_RS07625) | -
L-alanyl-L-glutamate transport via ABC system | L-alanyl-L-glutamate [extracellular space] + ATP [cytosol] + H2O [cytosol] → ADP [cytosol] + L-alanyl-L-glutamate [cytosol] + H+ [cytosol] + phosphate [cytosol] | several | - | (UIA_RS07615 or UIA_RS07635) or (UIA_RS07605 or UIA_RS07645) or (UIA_RS07610 or UIA_RS07630) or UIA_RS15505 or (UIA_RS03875 or UIA_RS07620 or UIA_RS07625) | -
L-alanylglycine transport via ABC system | L-alanylglycine [extracellular space] + ATP [cytosol] + H2O [cytosol] → ADP [cytosol] + L-alanylglycine [cytosol] + H+ [cytosol] + phosphate [cytosol] | several | - | (UIA_RS07615 or UIA_RS07635) or (UIA_RS07605 or UIA_RS07645) or (UIA_RS07610 or UIA_RS07630) or UIA_RS15505 or (UIA_RS07625 or UIA_RS07620 or UIA_RS03875) | -
L-alanyl-L-histidine transport via ABC system | L-alanyl-L-histidine [extracellular space] + ATP [cytosol] + H2O [cytosol] → ADP [cytosol] + L-alanyl-L-histidine [cytosol] + H+ [cytosol] + phosphate [cytosol] | several | - | (UIA_RS07615 or UIA_RS07635) or (UIA_RS07605 or UIA_RS07645) or (UIA_RS07630 or UIA_RS07610) or UIA_RS15505 or (UIA_RS03875 or UIA_RS07620 or UIA_RS07625) | -
L-alanyl-L-leucine transport via ABC system | L-alanyl-L-leucine [extracellular space] + ATP [cytosol] + H2O [cytosol] → ADP [cytosol] + L-alanyl-L-leucine [cytosol] + H+ [cytosol] + phosphate [cytosol] | several | - | (UIA_RS07635 or UIA_RS07615) or (UIA_RS07605 or UIA_RS07645) or (UIA_RS07630 or UIA_RS07610) or UIA_RS15505 or (UIA_RS03875 or UIA_RS07620 or UIA_RS07625) | -
Transport of Alanine via Pat4 | L-alanine [extracellular space] ⇌ L-alanine [cytosol] | several | - | 1158531.3.1647.peg or 1158531.3.2300.peg | -
L-alanyl-L-threonine transport via ABC system | L-alanyl-L-threonine [extracellular space] + ATP [cytosol] + H2O [cytosol] → ADP [cytosol] + L-alanyl-L-threonine [cytosol] + H+ [cytosol] + phosphate [cytosol] | several | - | (UIA_RS07615 or UIA_RS07635) or (UIA_RS07645 or UIA_RS07605) or (UIA_RS07610 or UIA_RS07630) or UIA_RS15505 or (UIA_RS07620 or UIA_RS03875 or UIA_RS07625) | -
L-alanine transport in via proton symport | L-alanine [extracellular space] + H+ [extracellular space] → L-alanine [cytosol] + H+ [cytosol] | several | - | UIA_RS09570 | -
Alanine-Sodium Symporter | L-alanine [extracellular space] + Sodium [extracellular space] → L-alanine [cytosol] + Sodium [cytosol] | several | - | UIA_RS07730 | -
arbutin transport via PEP:Pyr PTS | Arbutin [extracellular space] + Phosphoenolpyruvate [cytosol] → Arbutin 6-phosphate [cytosol] + Pyruvate [cytosol] | several | - | unknown gene and UIA_RS08105 and unknown genes | -
L-arabinose transport via ABC system | L-arabinose [extracellular space] + ATP [cytosol] + H2O [cytosol] → ADP [cytosol] + L-arabinose [cytosol] + H+ [cytosol] + phosphate [cytosol] | several | 3.6.3.17 | UIA_RS03750 | -
L-arginine transport via ABC system | L-arginine [extracellular space] + ATP [cytosol] + H2O [cytosol] → ADP [cytosol] + L-arginine [cytosol] + H+ [cytosol] + phosphate [cytosol] | several | 3.6.3.21 | 1158531.3.1806_30.peg | -
Y+Lat2 Utilized Transport | L-arginine [extracellular space] + Ornithine [cytosol] ⇌ L-arginine [cytosol] + Ornithine [extracellular space] | several | - | 1158531.3.1058.peg or 1158531.3.18.peg or 1158531.3.2492.peg | -
arsenobetaine transport in via ABC system | Arsenobetaine [extracellular space] + ATP [cytosol] + H2O [cytosol] → ADP [cytosol] + Arsenobetaine [cytosol] + H+ [cytosol] + phosphate [cytosol] | several | - | unknown gene and UIA_RS06350 and unknown gene | -
arsenobetaine transport in via proton symport | Arsenobetaine [extracellular space] + H+ [extracellular space] ⇌ Arsenobetaine [cytosol] + H+ [cytosol] | several | - | UIA_RS14005 or UIA_RS09530 | -
arsenite transport via diffusion | arsenite [extracellular space] ⇌ arsenite [cytosol] | several | - | UIA_RS12075 | -
Arsenate transport via permease | arsenate [extracellular space] ⇌ arsenate [cytosol] | several | - | UIA_RS12075 | -
L-aspartate reversible transport via proton symport | L-aspartate [extracellular space] + H+ [extracellular space] ⇌ L-aspartate [cytosol] + H+ [cytosol] | several | - | UIA_RS15025 | -
Biotin transport via ABC system | ATP [cytosol] + Biotin [extracellular space] + H2O [cytosol] → ADP [cytosol] + Biotin [cytosol] + H+ [cytosol] + phosphate [cytosol] | several | - | - | -
Benzamide transport via proton symport | Benzamide [extracellular space] + H+ [extracellular space] ⇌ Benzamide [cytosol] + H+ [cytosol] | several | - | - | -
beta-glucuronidase reaction product export Benzoate | benzoate [cytosol] → benzoate [extracellular space] | several | - | - | -
Calcium transport via proton antiport, irreversible | calcium(2+) [extracellular space] + H+ [cytosol] → calcium(2+) [cytosol] + H+ [extracellular space] | several | - | - | -
cadmium transport out via ABC system | ATP [cytosol] + Cadmium [cytosol] + H2O [cytosol] → ADP [cytosol] + Cadmium [extracellular space] + H+ [cytosol] + phosphate [cytosol] | several | 3.6.3.3, 3.6.3.46 | UIA_RS15980 | -
L-cysteinylglycine transport via ABC system | ATP [cytosol] + L-cysteinylglycine [extracellular space] + H2O [cytosol] → ADP [cytosol] + L-cysteinylglycine [cytosol] + H+ [cytosol] + phosphate [cytosol] | several | - | (UIA_RS07615 or UIA_RS07635) or (UIA_RS07605 or UIA_RS07645) or (UIA_RS07610 or UIA_RS07630) or UIA_RS15505 or (UIA_RS07625 or UIA_RS03875 or UIA_RS07620) | -
choline transport via ABC system | ATP [cytosol] + Choline [extracellular space] + H2O [cytosol] → ADP [cytosol] + Choline [cytosol] + H+ [cytosol] + phosphate [cytosol] | several | - | (UIA_RS15390 and UIA_RS15395 and UIA_RS15400 and UIA_RS15385) or UIA_RS06355 | -
choline transport via proton symport, reversible | Choline [extracellular space] + H+ [extracellular space] ⇌ Choline [cytosol] + H+ [cytosol] | several | - | UIA_RS16295 | -
Choline ABC transport | ATP [cytosol] + Choline sulfate [extracellular space] + H2O [cytosol] → ADP [cytosol] + Choline sulfate [cytosol] + H+ [cytosol] + phosphate [cytosol] | several | - | UIA_RS15390 and UIA_RS15395 and UIA_RS15385 and UIA_RS15400 | -
CO2 Transporter via Diffusion | CO2 [extracellular space] ⇌ CO2 [cytosol] | several | - | - | -
cobalt transport in/out via permease (no H+) | Co2+ [cytosol] ⇌ Co2+ [extracellular space] | several | - | UIA_RS14995 or UIA_RS14830 | -
L-carnitine transport via ABC system | ATP [cytosol] + L-Carnitine [extracellular space] + H2O [cytosol] → ADP [cytosol] + L-Carnitine [cytosol] + H+ [cytosol] + phosphate [cytosol] | several | - | UIA_RS15385 and UIA_RS15400 and UIA_RS15395 and UIA_RS15390 | -
Crotono-betaine ABC transport | ATP [cytosol] + crotonobetaine [extracellular space] + H2O [cytosol] → ADP [cytosol] + crotonobetaine [cytosol] + H+ [cytosol] + phosphate [cytosol] | several | - | unknown gene and UIA_RS06350 and unknown gene | -
L-cysteine transport via ABC system | ATP [cytosol] + L-cysteine [extracellular space] + H2O [cytosol] → ADP [cytosol] + L-cysteine [cytosol] + H+ [cytosol] + phosphate [cytosol] | several | 3.6.3.21 | UIA_RS15180 | -
cytidine transport in via proton symport | Cytidine [extracellular space] + H+ [extracellular space] → Cytidine [cytosol] + H+ [cytosol] | several | - | UIA_RS05320 | -
Cytidine Transport in via Sodium Symport | Cytidine [extracellular space] + Sodium [extracellular space] → Cytidine [cytosol] + Sodium [cytosol] | several | - | UIA_RS04270 | -
diacetyl transport out via proton antiport | Diacetyl [cytosol] + H+ [extracellular space] → Diacetyl [extracellular space] + H+ [cytosol] | several | - | - | -
deoxyadenosine transport in via proton symport reversible | 2-deoxyadenosine [extracellular space] + H+ [extracellular space] ⇌ 2-deoxyadenosine [cytosol] + H+ [cytosol] | several | - | UIA_RS05320 and unknown gene | -
D-Alanine Transport via Proton Symport | D-alanine [extracellular space] + H+ [extracellular space] ⇌ D-alanine [cytosol] + H+ [cytosol] | several | - | (UIA_RS15335 or UIA_RS11665) or UIA_RS09570 or (unknown gene and (UIA_RS11665 or UIA_RS15335)) | -
deoxycytidine transport in via proton symport reversible | Deoxycytidine [extracellular space] + H+ [extracellular space] ⇌ Deoxycytidine [cytosol] + H+ [cytosol] | several | - | UIA_RS05320 | -
Gemcitabine (2,2-difluorodeoxycytidine) Purine nucleoside ABC transporter | ATP [cytosol] + Gemcitabine [extracellular space] + H2O [cytosol] → ADP [cytosol] + Gemcitabine [cytosol] + H+ [cytosol] + phosphate [cytosol] | several | - | - | -
2,2-Difluorodeoxyuridine export | 2,2-Difluorodeoxyuridine [cytosol] → 2,2-Difluorodeoxyuridine [extracellular space] | several | - | - | -
deoxyguanosine transport in via proton symport | Deoxyguanosine [extracellular space] + H+ [extracellular space] → Deoxyguanosine [cytosol] + H+ [cytosol] | several | - | UIA_RS05320 | -
deoxyinosine transport in via proton symport | Deoxyinosine [extracellular space] + H+ [extracellular space] → Deoxyinosine [cytosol] + H+ [cytosol] | several | - | UIA_RS05320 | -
Deoxyribose transport via ABC system | ATP [cytosol] + 2-deoxy-D-ribose [extracellular space] + H2O [cytosol] → ADP [cytosol] + 2-deoxy-D-ribose [cytosol] + H+ [cytosol] + phosphate [cytosol] | several | - | unknown genes and UIA_RS04055 | -
d_Serine transport via proton symport | H+ [extracellular space] + D-serine [extracellular space] ⇌ H+ [cytosol] + D-serine [cytosol] | several | - | UIA_RS11665 or UIA_RS15335 | -
deoxyuridine transport in via proton symport | Deoxyuridine [extracellular space] + H+ [extracellular space] → Deoxyuridine [cytosol] + H+ [cytosol] | several | - | UIA_RS05320 | -
D-Lactate Transport via Proton Symport | H+ [extracellular space] + D-lactate [extracellular space] ⇌ H+ [cytosol] + D-lactate [cytosol] | several | - | - | -
ethanol reversible transport via proton symport | Ethanol [extracellular space] + H+ [extracellular space] ⇌ Ethanol [cytosol] + H+ [cytosol] | several | - | - | -
Fucose 1-phosphate transport via phosphate antiport | L-Fucose 1-phosphate [extracellular space] + 2 phosphate [cytosol] ⇌ L-Fucose 1-phosphate [cytosol] + 2 phosphate [extracellular space] | several | - | UIA_RS03790 | -
iron (II) transport via ABC system | ATP [cytosol] + Fe2+ [extracellular space] + H2O [cytosol] → ADP [cytosol] + Fe2+ [cytosol] + H+ [cytosol] + phosphate [cytosol] | several | - | UIA_RS16120 or UIA_RS15940 | -
iron (III) transport via ABC system | ATP [cytosol] + Fe3+ [extracellular space] + H2O [cytosol] → ADP [cytosol] + Fe3+ [cytosol] + H+ [cytosol] + phosphate [cytosol] | several | 3.6.3.30 | - | -
iron III transport | Fe3+ [extracellular space] → Fe3+ [cytosol] | several | - | UIA_RS04425 and UIA_RS04420 | -
Ferrichrome transport via ABC module | ATP [cytosol] + Ferrichrome [extracellular space] + H2O [cytosol] → ADP [cytosol] + Ferrichrome [cytosol] + H+ [cytosol] + phosphate [cytosol] | several | - | (UIA_RS06435 and (UIA_RS06420 or UIA_RS06425) and UIA_RS06430) or unknown genes and UIA_RS05965 and unknown gene) or (UIA_RS13955 and UIA_RS13950) or (UIA_RS07860 or UIA_RS03250 or UIA_RS13960) | -
iron (III) dicitrate transport via ABC system | ATP [cytosol] + 2 Citrate [extracellular space] + Fe3+ [extracellular space] + H2O [cytosol] → ADP [cytosol] + 2 Citrate [cytosol] + Fe3+ [cytosol] + H+ [cytosol] + phosphate [cytosol] | several | - | UIA_RS05775 | -
Folate Transport by ABCa11 | ATP [cytosol] + Folate [cytosol] + H2O [cytosol] → ADP [cytosol] + Folate [extracellular space] + H+ [cytosol] + phosphate [cytosol] | several | - | 1158531.3.2083_27.peg | -
formate transport in via proton symport | Formate [extracellular space] + H+ [extracellular space] ⇌ Formate [cytosol] + H+ [cytosol] | several | - | UIA_RS15120 or UIA_RS04225 | -
D-fructose transport via PEP:Pyr PTS | D-Fructose [extracellular space] + Phosphoenolpyruvate [cytosol] → D-Fructose 1-phosphate [cytosol] + Pyruvate [cytosol] | several | - | UIA_RS06230 and UIA_RS08105 and UIA_RS06230 and UIA_RS06230 and unknown gene | -
Glucose-6-phosphate transport via phosphate antiport | D-Glucose 6-phosphate [extracellular space] + 2 phosphate [cytosol] → D-Glucose 6-phosphate [cytosol] + 2 phosphate [extracellular space] | several | - | UIA_RS03790 | -
Galactitol transport via PEP:Pyr PTS | galactitol [extracellular space] + Phosphoenolpyruvate [cytosol] → Galactitol 1-phosphate [cytosol] + Pyruvate [cytosol] | several | - | UIA_RS08105 and UIA_RS03940 and UIA_RS03935 and UIA_RS03930 and unknown gene | -
D-galactose transport via ABC system | ATP [cytosol] + D-Galactose [extracellular space] + H2O [cytosol] → ADP [cytosol] + D-Galactose [cytosol] + H+ [cytosol] + phosphate [cytosol] | several | 3.6.3.17 | - | -
D-glucosamine transport via PEP:Pyr PTS | D-Glucosamine [extracellular space] + Phosphoenolpyruvate [cytosol] → D-Glucosamine 6-phosphate [cytosol] + Pyruvate [cytosol] | several | - | UIA_RS08105 and unknown gene | -
gbbtn[c] ABC transport | ATP [cytosol] + gamma-butyrobetaine [extracellular space] + H2O [cytosol] → ADP [cytosol] + gamma-butyrobetaine [cytosol] + H+ [cytosol] + phosphate [cytosol] | several | - | unknown gene and UIA_RS06350 and unknown gene | -
D-gluconate transport via proton symport, reversible | D-gluconate [extracellular space] + H+ [extracellular space] ⇌ D-gluconate [cytosol] + H+ [cytosol] | several | - | UIA_RS15695 | -
D-glucose transport via ABC system | ATP [cytosol] + D-glucose [extracellular space] + H2O [cytosol] → ADP [cytosol] + D-glucose [cytosol] + H+ [cytosol] + phosphate [cytosol] | several | 3.6.3.17 | UIA_RS03750 | -
D-glucose transport via PEP:Pyr PTS | D-glucose [extracellular space] + Phosphoenolpyruvate [cytosol] → D-Glucose 6-phosphate [cytosol] + Pyruvate [cytosol] | several | - | ((UIA_RS03630 or UIA_RS15880) and (UIA_RS03630 or UIA_RS15880) and (UIA_RS15880 or UIA_RS03630 or UIA_RS09920)) or ((UIA_RS09920 or UIA_RS03630 or UIA_RS15880) and UIA_RS08105 and (UIA_RS03630 or UIA_RS15880) and unknown gene and (UIA_RS15880 or UIA_RS03630)) or (UIA_RS03910 and UIA_RS03910) | -
L-glutamine transport via ABC system | ATP [cytosol] + L-glutamine [extracellular space] + H2O [cytosol] → ADP [cytosol] + L-glutamine [cytosol] + H+ [cytosol] + phosphate [cytosol] | several | 3.6.3.21 | 1158531.3.1805_24.peg | -
L-glutamate transport via ABC system | ATP [cytosol] + L-glutamate [extracellular space] + H2O [cytosol] → ADP [cytosol] + L-glutamate [cytosol] + H+ [cytosol] + phosphate [cytosol] | several | 3.6.3.21 | UIA_RS12570 | -
L-glutamate transport via proton symport, reversible | L-glutamate [extracellular space] + H+ [extracellular space] ⇌ L-glutamate [cytosol] + H+ [cytosol] | several | - | UIA_RS15025 | -
Glycyl-L-asparagine transport via ABC system | ATP [cytosol] + Glycyl-L-asparagine [extracellular space] + H2O [cytosol] → ADP [cytosol] + Glycyl-L-asparagine [cytosol] + H+ [cytosol] + phosphate [cytosol] | several | - | (UIA_RS07635 or UIA_RS07615) or (UIA_RS07645 or UIA_RS07605) or (UIA_RS07610 or UIA_RS07630) or UIA_RS15505 or (UIA_RS07620 or UIA_RS03875 or UIA_RS07625) | -
Glycyl-L-aspartate transport via ABC system | ATP [cytosol] + Glycyl-L-aspartate [extracellular space] + H2O [cytosol] → ADP [cytosol] + Glycyl-L-aspartate [cytosol] + H+ [cytosol] + phosphate [cytosol] | several | - | (UIA_RS07635 or UIA_RS07615) or (UIA_RS07605 or UIA_RS07645) or (UIA_RS07610 or UIA_RS07630) or UIA_RS15505 or (UIA_RS07625 or UIA_RS03875 or UIA_RS07620) | -
Glycine betaine transport via ABC system | ATP [cytosol] + glycine betaine [extracellular space] + H2O [cytosol] → ADP [cytosol] + glycine betaine [cytosol] + H+ [cytosol] + phosphate [cytosol] | several | - | (unknown gene and UIA_RS06350 and unknown gene) or UIA_RS06350 | -
Glycine betaine transport via proton symport, reversible | glycine betaine [extracellular space] + H+ [extracellular space] ⇌ glycine betaine [cytosol] + H+ [cytosol] | several | - | UIA_RS14005 or UIA_RS09530 | -
glycerol-3-phosphate transport in via proton symport irreversible | Glycerol 3-phosphate [extracellular space] + H+ [extracellular space] → Glycerol 3-phosphate [cytosol] + H+ [cytosol] | several | - | UIA_RS04390 | -
Gly-Cys ABC transporter | ATP [cytosol] + Gly-Cys [extracellular space] + H2O [cytosol] → ADP [cytosol] + Gly-Cys [cytosol] + H+ [cytosol] + phosphate [cytosol] | several | - | (UIA_RS07615 or UIA_RS07635) or (UIA_RS07605 or UIA_RS07645) or (UIA_RS07630 or UIA_RS07610) or UIA_RS15505 or (UIA_RS03875 or UIA_RS07620 or UIA_RS07625) | -
Glycerol Transport via Channel | Glycerol [cytosol] ⇌ Glycerol [extracellular space] | several | - | UIA_RS09250 | -
Glycyl-L-glutamine transport via ABC system | ATP [cytosol] + Glycyl-L-glutamine [extracellular space] + H2O [cytosol] → ADP [cytosol] + Glycyl-L-glutamine [cytosol] + H+ [cytosol] + phosphate [cytosol] | several | - | (UIA_RS07615 or UIA_RS07635) or (UIA_RS07605 or UIA_RS07645) or (UIA_RS07630 or UIA_RS07610) or UIA_RS15505 or (UIA_RS03875 or UIA_RS07620 or UIA_RS07625) | -
Glycyl-L-glutamate transport via ABC system | ATP [cytosol] + Glycyl-L-glutamate [extracellular space] + H2O [cytosol] → ADP [cytosol] + Glycyl-L-glutamate [cytosol] + H+ [cytosol] + phosphate [cytosol] | several | - | (UIA_RS07615 or UIA_RS07635) or (UIA_RS07605 or UIA_RS07645) or (UIA_RS07630 or UIA_RS07610) or UIA_RS15505 or (UIA_RS07625 or UIA_RS03875 or UIA_RS07620) | -
Transport of Glycylleucine by the Apical Pept1 Amino Acid Transporters | Glycylleucine [extracellular space] + H+ [extracellular space] → Glycylleucine [cytosol] + H+ [cytosol] | several | - | (UIA_RS07635 or UIA_RS07615) or (UIA_RS07605 or UIA_RS07645) or (UIA_RS07630 or UIA_RS07610) or UIA_RS15505 or (UIA_RS07625 or UIA_RS03875 or UIA_RS07620) | -
Glycyl-L-methionine transport via ABC system | ATP [cytosol] + Glycyl-L-methionine [extracellular space] + H2O [cytosol] → ADP [cytosol] + Glycyl-L-methionine [cytosol] + H+ [cytosol] + phosphate [cytosol] | several | - | (UIA_RS07635 or UIA_RS07615) or (UIA_RS07645 or UIA_RS07605) or (UIA_RS07630 or UIA_RS07610) or UIA_RS15505 or (UIA_RS07625 or UIA_RS07620 or UIA_RS03875) | -
Glycyl-L-phenylalanine transport via ABC system | ATP [cytosol] + Glycylphenylalanine [extracellular space] + H2O [cytosol] → ADP [cytosol] + Glycylphenylalanine [cytosol] + H+ [cytosol] + phosphate [cytosol] | several | - | (UIA_RS07615 or UIA_RS07635) or (UIA_RS07645 or UIA_RS07605) or (UIA_RS07630 or UIA_RS07610) or UIA_RS15505 or (UIA_RS03875 or UIA_RS07620 or UIA_RS07625) | -